One subsystem of AGORA2 Yersinia pseudotuberculosis PB1, a genome-scale metabolic model of Yersinia pseudotuberculosis PB1, version 2.01: 5 reactions and 8 genes.

- Dimethylallyl diphosphate + Isopentenyl diphosphate -> Geranyl diphosphate + Diphosphate in the cytosol. Dimethylallyltranstransferase (EC 2.5.1.1), encoded by (BZ16_RS20650 or ispB [WP_011191628.1]) and unknown gene and (BZ16_RS02030 or ispA [WP_011191863.1]) and unknown gene.
- Geranyl diphosphate + Isopentenyl diphosphate -> Farnesyl diphosphate + Diphosphate in the cytosol. Geranyltranstransferase (EC 2.5.1.10), encoded by (unknown gene and (ispA [WP_011191863.1] or BZ16_RS02030) and (ispB [WP_011191628.1] or BZ16_RS20650) and unknown gene) or (ispA [WP_011191863.1] or BZ16_RS02030).
- Farnesyl diphosphate + Isopentenyl diphosphate -> 2-trans,6-trans,10-trans-geranylgeranyl diphosphate(3-) + Diphosphate in the cytosol. Farnesyltranstransferase (EC 2.5.1.29), encoded by ispB [WP_011191628.1] or BZ16_RS20650.
- Farnesyl diphosphate + Isopentenyl diphosphate -> Diphosphate + trans,trans,cis-Geranylgeranyl diphosphate in the cytosol. Farnesyltranstransferase (Trans, Trans, Cis-Geranylgeranyl Diphosphate-Generating) (EC 2.5.1.-), encoded by BZ16_RS12625.
- H+ + NADH + O2 + squalene -> (S)-2,3-epoxysqualene + H2O + NAD+ in the cytosol. Squalene epoxidase (nad[c]), encoded by WP_011192530.1 or sodA [WP_002209614.1] or WP_011191771.1.

Genes: BZ16_RS20650, ispB, BZ16_RS02030, ispA, BZ16_RS12625, WP_011192530.1, sodA, WP_011191771.1

Subsystem: Cholesterol metabolism